Arabidopsis_thaliana_SEED_model (dengxiao01/model_contorl): Thiamine metabolism
Organism: Arabidopsis thaliana
11 reactions and 7 genes.
The model file names no subsystems; reactions are grouped by the subsystem or pathway that their identifiers have in BiGG, VMH, KEGG or MetaCyc, so a group may be only a fragment of its pathway.

- ATP + Thiamin → AMP + TPP + H+ in the cytosol_0. ATP thiamine diphosphotransferase (EC 2.7.6.2), encoded by TPK1 [AT1G02880.3] or TPK2 [AT2G44750.2].
- ATP + TPP ⇌ ADP + Thiamin triphosphate in the cytosol_0. ATP thiamine diphosphate phosphotransferase (EC 2.7.4.15, 2.7.6.2), encoded by unknown gene.
- H2O + Thiamin triphosphate → Phosphate + TPP + H+ in the cytosol_0. Thiamin-triphosphate phosphohydrolase (EC 3.6.1.28), encoded by unknown gene.
- Phosphate + Thiamin ⇌ H2O + Thiamine phosphate in the cytosol_0. thiamin monophosphate phosphohydrolase (EC 3.1.3.-, 3.1.3.100, 3.1.3.2), encoded by unknown gene.
- Phosphate + Thiamin ⇌ H2O + Thiamine phosphate in the stroma_0. thiamin monophosphate phosphohydrolase d0 (EC 3.1.3.-, 3.1.3.100, 3.1.3.2), encoded by unknown gene.
- ATP + Toxopyrimidine → ADP + H+ + 4-Amino-5-phosphomethyl-2-methylpyrimidine in the stroma_0. ATP:4-amino-5-hydroxymethyl-2-methylpyrimidine 5-phosphotransferase (EC 2.7.1.49), encoded by TH1 [AT1G22940.1].
- ATP + H+ + 4-Amino-5-phosphomethyl-2-methylpyrimidine ⇌ ADP + 4-Amino-2-methyl-5-diphosphomethylpyrimidine in the stroma_0. ATP:4-amino-2-methyl-5-phosphomethylpyrimidine phosphotransferase (EC 2.7.4.7), encoded by TH1 [AT1G22940.1] or TH1 [AT1G22940.1].
- 4-Methyl-5--2-phosphoethyl-thiazole + 4-Amino-2-methyl-5-diphosphomethylpyrimidine → PPi + Thiamine phosphate in the stroma_0. 2 methyl 4 amino 5 hydroxymethylpyrimidine diphosphate 4 methyl 5 2 phosphoethyl thiazole 2 methyl 4 aminopyridine 5 methenyltransferase d0 (EC 2.5.1.3), encoded by TH1 [AT1G22940.1].
- S-Adenosyl-L-methionine + AIR ⇌ Formate + L-Methionine + 2 H+ + CO + 4-Amino-5-phosphomethyl-2-methylpyrimidine + 5'-Deoxyadenosine in the stroma_0. thiC gene name d0 (EC 4.1.99.17), encoded by unknown gene.
- ATP + 4-Methyl-5--2-hydroxyethyl-thiazole → ADP + H+ + 4-Methyl-5--2-phosphoethyl-thiazole in the cytosol_0. ATP:4-methyl-5-(2-hydroxyethyl)-thiazole 2-phosphotransferase (EC 2.7.1.50), encoded by AT3G24030 [AT3G24030.1].
- Pyruvate + H+ + Glyceraldehyde3-phosphate → CO2 + 1-deoxy-D-xylulose5-phosphate in the stroma_0. 1-Deoxy-D-xylulose-5-phosphate pyruvate-lyase (carboxylating) (EC 2.2.1.7), encoded by CLA1 [AT4G15560.1] or DXPS3 [AT5G11380.1] or DXPS1 [AT3G21500.2].